AGORA2 Staphylococcus epidermidis VCU120: Exchange/demand reaction
Organism: Staphylococcus epidermidis VCU120
190 reactions and 125 genes.

reaction | equation | compartment | EC | gene rule | PMID
Demand for ATP, Cytosolic | ATP + Water => ADP + proton + hydrogenphosphate | cytosol | - | - | -
DNA replication | => DNA replication | cytosol | - | SEVCU120_RS04790 and SEVCU120_RS07775 and unknown gene and SEVCU120_RS08950 and SEVCU120_RS04795 and SEVCU120_RS01505 and (EQW00_RS06785 [WP_001831064.1] or SEVCU120_RS10335) and SEVCU120_RS09645 and (ssb [WP_001831333.1] or EQW00_RS04230 [WP_002457121.1] or SEVCU120_RS07530 or WP_002487744.1 or SEVCU120_RS02840 or SEVCU120_RS00110) and SEVCU120_RS05455 and SEVCU120_RS10340 and SEVCU120_RS00505 and SEVCU120_RS01595 and unknown gene and (SEVCU120_RS05435 or gyrA [WP_001831812.1]) and SEVCU120_RS09055 and SEVCU120_RS09130 and SEVCU120_RS09640 and SEVCU120_RS10415 and (SEVCU120_RS05440 or gyrB [WP_001831817.1]) and (WP_002487931.1 or dnaG [WP_001831005.1] or SEVCU120_RS10020) and SEVCU120_RS09900 and (SEVCU120_RS05460 or WP_002468943.1) | -
Protein biosynthesis | => Protein biosynthesis | cytosol | - | SEVCU120_RS09905 and SEVCU120_RS04445 and (SEVCU120_RS08850 or SEVCU120_RS11175) and SEVCU120_RS03300 and SEVCU120_RS05390 and SEVCU120_RS03280 and SEVCU120_RS09075 and (SEVCU120_RS09555 or SEVCU120_RS03275) and SEVCU120_RS03325 and SEVCU120_RS04770 and SEVCU120_RS03215 and SEVCU120_RS03320 and SEVCU120_RS05425 and SEVCU120_RS03180 and SEVCU120_RS04450 and SEVCU120_RS03245 and SEVCU120_RS00115 and SEVCU120_RS03285 and SEVCU120_RS09955 and SEVCU120_RS03255 and SEVCU120_RS09705 and SEVCU120_RS03310 and SEVCU120_RS04415 and SEVCU120_RS04100 and SEVCU120_RS03330 and SEVCU120_RS01375 and SEVCU120_RS04410 and unknown gene and SEVCU120_RS09760 and SEVCU120_RS01690 and SEVCU120_RS03205 and SEVCU120_RS08665 and SEVCU120_RS03290 and SEVCU120_RS03175 and SEVCU120_RS09710 and SEVCU120_RS03295 and SEVCU120_RS01735 and SEVCU120_RS07940 and (SEVCU120_RS10075 or SEVCU120_RS04470 or SEVCU120_RS09550) and SEVCU120_RS00105 and SEVCU120_RS03335 and SEVCU120_RS09090 and SEVCU120_RS01255 and SEVCU120_RS01620 and SEVCU120_RS04765 and SEVCU120_RS02735 and SEVCU120_RS07900 and SEVCU120_RS03225 and SEVCU120_RS01615 and SEVCU120_RS04440 and (fmt [WP_002439455.1] or SEVCU120_RS08965) and SEVCU120_RS10500 and SEVCU120_RS03345 and SEVCU120_RS09005 and SEVCU120_RS04495 and SEVCU120_RS03305 and SEVCU120_RS09245 and SEVCU120_RS09160 and SEVCU120_RS01420 and SEVCU120_RS05465 and SEVCU120_RS03315 and SEVCU120_RS01745 and SEVCU120_RS03260 and SEVCU120_RS03270 and SEVCU120_RS04775 and SEVCU120_RS04505 and SEVCU120_RS03220 and SEVCU120_RS08660 and SEVCU120_RS03250 and SEVCU120_RS03340 and SEVCU120_RS03265 and (SEVCU120_RS06165 or SEVCU120_RS11825) and SEVCU120_RS08645 and SEVCU120_RS01600 and unknown gene and SEVCU120_RS07805 and unknown gene | -
RNA transcription | => RNA transcription | cytosol | - | SEVCU120_RS03210 and (SEVCU120_RS05470 or rnpA [WP_001832522.1]) and SEVCU120_RS04430 and SEVCU120_RS04425 and SEVCU120_RS10025 and SEVCU120_RS09210 and unknown genes and SEVCU120_RS05360 and SEVCU120_RS09085 and (SEVCU120_RS09050 or EQW00_RS11170 [WP_001833082.1]) and SEVCU120_RS10485 and SEVCU120_RS05365 | -
Boundary reactions, cytosol, leaves the system: 4-Hydroxy-benzyl alcohol; 5-deoxyribose; 5-Methylthio-D-ribose; S-Adenosyl-4-methylthio-2-oxobutanoate; glycolaldehyde; Sodium; Biotin; 5-Deoxyadenosine; teichuronic acid (GlcA + GalNac, 45 repeating unit); [ThiS protein].
Boundary reactions, cytosol, both ways: 4,5-dihydroxy-2,3-pentanedione; Produced biomass; Peptidoglycan polymer (n-1 subunits); Sulfur; Thiocarboxy-[ThiS protein].
Boundary reactions, extracellular space, both ways: 2-Oxobutanoate; 4-Aminobenzoate; 4-Amino-5-hydroxymethyl-2-methylpyrimidine; 5-Aminosalicylic Acid (Mesalamine); chenodeoxycholate; Acetate; N-Acetyl-5-Aminosalicylic Acid; Acetaldehyde; N-acetyl-D-glucosamine; N-Acetylisoniazid; (R)-Acetoin; Adenine; Adenosine; Adenosylcobalamin; 2-Oxoglutarate; D-alanine; L-alanine; L-alanyl-L-aspartate; L-alanyl-L-glutamine; L-alanyl-L-glutamate; L-alanylglycine; L-alanyl-L-histidine; L-alanyl-L-leucine; L-alanyl-L-threonine; L-arabinose; Arbutin; L-arginine; Arsenobetaine; arsenite; arsenate; L-aspartate; Biotin; benzoate; Benzamide; calcium(2+); Cadmium; L-cysteinylglycine; Choline; Cholate; Choline sulfate; Citrate; Chloride; Carbon dioxide; Co2+; L-Carnitine; crotonobetaine; Cu2+; L-cysteine; Cytidine; 2-deoxyadenosine; deoxycholic acid; Deoxycytidine; Gemcitabine; 2,2-Difluorodeoxyuridine; glycochenodeoxycholate; Deoxyguanosine; Diacetyl; Deoxyinosine; 2-deoxy-D-ribose; Deoxyuridine; Ethanol; Fe2+; Fe3+; Ferrichrome; Folate; Formate; D-Fructose; L-Fucose 1-phosphate; Fumarate; D-Glucose 6-phosphate; galactitol; D-Glucosamine; gamma-butyrobetaine; glycolaldehyde; glycocholate; D-glucose; D-gluconate; L-glutamine; L-glutamate; Glycine; Glycyl-L-asparagine; Glycyl-L-aspartate; glycine betaine; Glycerol; Glycerol 3-phosphate; Gly-Cys; Glycyl-L-glutamine; Glycyl-L-glutamate; Glycylleucine; Glycyl-L-methionine; Glycylphenylalanine; Glycylproline; Glycyl-L-tyrosine; proton; Water; Hg2+; L-histidine; Hypoxanthine; L-isoleucine; Inosine; Isoniazid; potassium; D-lactate; L-lactate; Lactose; L-leucine; L-lysine; L-malate; Maltose; D-Mannose; D-Mannose 6-phosphate; methanol; D-Methionine; L-methionine; L-methionyl-L-alanine; L-methionine-R-sulfoxide; L-Methionine Sulfoxide; magnesium; Mn2+; D-Mannitol; Menaquinone 7; Menaquinone 8; Sodium; Nicotinate; Nicotinamide; Ammonium; NMN; Nitrite; Nitrate; O2; Ornithine; oxalate(2-); Lead; L-phenylalanine; Protoheme; hydrogenphosphate; Pimelate; (R)-Pantothenate; Diphosphate; L-proline; Putrescine; Pyridoxal; R406; R788 (Fostamatinib); D-ribose; Riboflavin; Salicin; D-glucitol; D-serine; L-serine.
Boundary reactions, extracellular space, both ways: Siroheme; sulfate; Spermidine; Succinate; Sucrose; Taurine; taurocholate; taurochenodeoxycholate; Taurodeoxycholic acid; Thiamin; L-threonine; Thymidine; Trehalose; L-tryptophan; L-tyrosine; uracil; Urea; Uridine; L-valine; Xanthine; Zinc.